EMBL GEMs Clostridium butyricum KNU L09, a genome-scale metabolic model of Clostridium butyricum KNU L09: subsystems with one or two reactions
The model file names no subsystems; reactions are grouped by the subsystem or pathway that their identifiers have in BiGG, VMH, KEGG or MetaCyc, so a group may be only a fragment of its pathway.

- Coenzyme A + 3-Oxoadipyl-CoA → Acetyl-CoA + Succinyl-CoA in the cytosol. 3-oxoadipyl-CoA thiolase (EC 2.3.1.174), encoded by FF104_RS15780.
Subsystem: Benzoate degradation

- 4-Aminobutanal + H2O + Nicotinamide adenine dinucleotide phosphate → 4-Aminobutanoate + 2 H+ + Nicotinamide adenine dinucleotide phosphate - reduced in the cytosol. 4-Aminobutyraldehyde:NAD+ oxidoreductase (EC 1.2.1.3), encoded by WP_058372067.1.
Subsystem: Urea cycle and metabolism of amino groups

- Crotonoyl-CoA + H+ + Nicotinamide adenine dinucleotide - reduced → Butanoyl-CoA + Nicotinamide adenine dinucleotide in the cytosol. Acyl-CoA dehydrogenase (butanoyl-CoA) (EC 1.3.99.2), encoded by FF104_RS16405.
- H+ + Trans-Hex-2-enoyl-CoA + Nicotinamide adenine dinucleotide - reduced → Hexanoyl-CoA (n-C6:0CoA) + Nicotinamide adenine dinucleotide in the cytosol. Acyl-CoA dehydrogenase (hexanoyl-CoA) (EC 1.3.1.44), encoded by FF104_RS16405.
Subsystem: Fatty Acid Degradation

- Acetyl phosphate + H2O → Acetate + H+ + Phosphate in the cytosol. Acylphosphatase (2) (EC 3.6.1.7), encoded by WP_027635395.1.
Subsystem: Pyruvate Met

- 5-amino-1-(5-phospho-D-ribosyl)imidazole + 2 H+ → 4-Amino-5-hydroxymethyl-2-methylpyrimidine + Glycolaldehyde + Phosphate in the cytosol. 4 amino 5 hydroxymethyl 2 methylpyrimidine synthetase, encoded by thiC.
- H2O + Thiamin → 4-Amino-5-hydroxymethyl-2-methylpyrimidine + 4-Methyl-5-(2-hydroxyethyl)-thiazole + H+ in the cytosol. Thiaminase (EC 3.5.99.2), encoded by WP_002580067.1.
Subsystem: Thiamine metabolism

- 5-amino-1-(5-phospho-D-ribosyl)imidazole + CO2 ⇌ 5-amino-1-(5-phospho-D-ribosyl)imidazole-4-carboxylate + H+ in the cytosol. Phosphoribosylaminoimidazole carboxylase (EC 4.1.1.21), encoded by purE.
Subsystem: IMP Biosynthesis

- 2-Oxoglutarate + D-Alanine ⇌ D-Glutamate + Pyruvate in the cytosol. D-alanine transaminase (EC 2.6.1.21), encoded by WP_003428962.1.
Subsystem: Stickland Reaction

- H+ + Nicotinamide adenine dinucleotide - reduced + Propanal ⇌ Nicotinamide adenine dinucleotide + 1-Propanol in the cytosol. Alcohol dehydrogenase Propanal (EC 1.1.1.202), encoded by WP_058141845.1.
Subsystem: 1 2 Propanediol Catabolism

- Allantoin [extracellular space] + H+ [extracellular space] ⇌ Allantoin [cytosol] + H+ [cytosol]. Allantoin transport in via proton symport, encoded by WP_058372045.1.
- ATP + IDP → ADP + ITP in the cytosol. Nucleoside diphosphate kinase  ATPIDP (EC 2.7.4.6), encoded by WP_027635394.1.
Subsystem: Purine metabolism

- Chorismate + Ammonium → Anthranilate + H+ + H2O + Pyruvate in the cytosol. Anthranilate synthase 2 (EC 4.1.3.27), encoded by WP_043852967.1 and WP_058141978.1.
Subsystem: Phenylalanine, tyrosine and tryptophan biosynthesis

- ATP + Coenzyme A + 4 H+ + Benzoate → AMP + Diphosphate + Benzoyl-CoA in the cytosol. Benzoate CoA ligase (EC 6.2.1.25), no gene assigned.
- Coenzyme A + 4 H+ + O-Succinylbenzoyl-CoA ⇌ Succinyl-CoA + Benzoyl-CoA in the cytosol. Benzoylsuccinyl-CoA thiolase, no gene assigned.
Subsystem: Aromatic Compound degradation

- Betaine aldehyde + H2O + Nicotinamide adenine dinucleotide → Glycine betaine + 2 H+ + Nicotinamide adenine dinucleotide - reduced in the cytosol. Betaine-aldehyde dehydrogenase (EC 1.2.1.8), encoded by WP_058146569.1.
Subsystem: Glycine, serine and threonine metabolism

- Betaine aldehyde + H2O + Nicotinamide adenine dinucleotide phosphate → Glycine betaine + 2 H+ + Nicotinamide adenine dinucleotide phosphate - reduced in the cytosol. Betaine-aldehyde dehydrogenase (EC 1.2.1.8), encoded by WP_058146569.1.
- H2O + Choline sulfate → Choline + H+ + Sulfate in the cytosol. CHOLINE-SULFATASE-RXN (EC 3.1.6.6), encoded by WP_035763024.1.
Subsystem: Alternate Carbon and Nitrogen source, Amines and Polyamines Metabolism

- Dethiobiotin + 2 Sulfur → Biotin + H+ + Hydrogen sulfide in the cytosol. Biotin synthase (EC 2.8.1.6), encoded by WP_003413127.1.
Subsystem: Coenzymes and prosthetic groups

- Phosphate + Cellobiose ⇌ D-Glucose 1-phosphate + D-Glucose in the cytosol. Cellobiose phosphorylase (EC 2.4.1.20), encoded by WP_058146839.1.
Subsystem: Cellulose Metabolism

- Choline + Flavin adenine dinucleotide oxidized → Betaine aldehyde + Flavin adenine dinucleotide reduced in the cytosol. Choline dehydrogenase  FAD dependent (EC 1.1.99.1), encoded by WP_003433346.1.
Subsystem: Other function

- 2 H2O + Cyanophycin (multi-Larginyl-poli [L--aspartic acid]) polimer (n+2) → L-Arginine + L-Aspartate + Cyanophycin (multi-Larginyl-poli [L--aspartic acid]) polimer (n) in the cytosol. Cyanophycinase, encoded by WP_002582314.1.
- L-Arginine + L-Aspartate + 2 ATP + Cyanophycin (multi-Larginyl-poli [L--aspartic acid]) polimer (n) → 2 ADP + 2 H+ + 2 Phosphate + Cyanophycin (multi-Larginyl-poli [L--aspartic acid]) polimer (n+2) in the cytosol. Cyanophycin sinthetase, encoded by WP_002582313.1.
Subsystem: cyanophycin metabolism

- Dihydroneopterin → Glycolaldehyde + 2 Amino 4 hydroxy 6 hydroxymethyl 7 8 dihydropteridine in the cytosol. Dihydroneopterin aldolase, encoded by WP_002582440.1.
- 4-Aminobenzoate + 2 Amino 4 hydroxy 6 hydroxymethyl 7 8 dihydropteridine → Dihydropteroate + H2O in the cytosol. Dihydropteroate synthase, encoded by folP.
Subsystem: Folate biosynthesis

- Coenzyme A + 2 H2O + 1,2-Dihydroxy-1,2-dihydrophenylacetyl-CoA → (3S)-3-Hydroxyadipyl-CoA + Acetyl-CoA + H+ + H2 in the cytosol. 1,2-Dihydroxy-1,2-dihydrophenylacetyl-CoA Hydratase/Isomerase/Ketothiolase complex, no gene assigned.
Subsystem: Phenylacetyl-CoA pathway

- GTP + 3 H2O → Formate + 2 H+ + Diphosphate + 2 5 Diamino 6 hydroxy 4 5 phosphoribosylamino pyrimidine in the cytosol. GTP cyclohydrolase II, encoded by WP_002579667.1.
- H+ + H2O + 2 5 Diamino 6 hydroxy 4 5 phosphoribosylamino pyrimidine → 5-Amino-6-(5'-phosphoribosylamino)uracil + Ammonium in the cytosol. Diaminohydroxyphosphoribosylaminopyrimidine deaminase, encoded by WP_002579665.1.
Subsystem: Riboflavin metabolism

- Methanesulfonate + O2 + Flavin mononucleotide reduced → Formaldehyde + FMN + H+ + H2O + Sulfite in the cytosol. FmnRD dependent monooxygenase  methanesulfonate, no gene assigned.
Subsystem: Phosphate and sulfur

- FMN + H+ + Nicotinamide adenine dinucleotide phosphate - reduced → Nicotinamide adenine dinucleotide phosphate + Flavin mononucleotide reduced in the cytosol. FMN reductase  NADPH dependent, encoded by FF104_RS03565.
Subsystem: Membrane bioenergetics

- Fumarate + H2O ⇌ L-Malate in the cytosol. Fumarase (EC 4.2.1.2), encoded by FF104_RS16945 and WP_002582645.1.
- Isocitrate + Nicotinamide adenine dinucleotide phosphate ⇌ 2-Oxoglutarate + CO2 + Nicotinamide adenine dinucleotide phosphate - reduced in the cytosol. Isocitrate dehydrogenase (NADP) (EC 1.1.1.42), encoded by WP_027636976.1.
Subsystem: Citric Acid Cycle

- ATP + L-Glutamate + Ammonium → ADP + L-Glutamine + H+ + Phosphate in the cytosol. Glutamine synthetase (EC 6.3.1.2), encoded by WP_002579940.1 or FF104_RS17895 or WP_027635377.1.
- L-Glutamate + H2O + Nicotinamide adenine dinucleotide phosphate ⇌ 2-Oxoglutarate + H+ + Nicotinamide adenine dinucleotide phosphate - reduced + Ammonium in the cytosol. Glutamate dehydrogenase (NADP) (EC 1.4.1.4), encoded by gdhA.
Subsystem: Glutamate metabolism

- ATP + (R)-Glycerate → 3-Phospho-D-glycerate + ADP + H+ in the cytosol. Glycerate kinase (EC 2.7.1.31), encoded by WP_058141961.1.
Subsystem: Glyoxylate Metabolism

- 1124 H2O + Glycogen (n=1500 repeat units) (glc alpha 1,4/6 glc) → 750 D-Glucose + 375 Maltose in the extracellular space. Glycogen hydrolysis by samylases, encoded by WP_058141778.1.
Subsystem: Glycogen Metabolism

- Glycolate + O2 → Glyoxylate + Hydrogen peroxide in the cytosol. Glycolate oxidase (EC 1.1.3.15), encoded by FF104_RS09870 or FF104_RS16525.
- Glyoxylate + L-Serine ⇌ Glycine + Hydroxypyruvate in the cytosol. Serine-glyoxilate aminotransferase (EC 2.6.1.45), encoded by WP_058141788.1.
Subsystem: Glyoxylate and dicarboxylate metabolism

- (R)-S-Lactoylglutathione ⇌ Reduced glutathione + Methylglyoxal in the cytosol. Glyoxalase I; Ni-dependent (EC 4.4.1.5), encoded by WP_002579893.1.
Subsystem: Calvin cycle/Pentose phosphate pathway

- 2 Reduced glutathione + Hydrogen peroxide → Oxidized glutathione + 2 H2O in the cytosol. Glutathione peridoxase (EC 1.11.1.9), encoded by FF104_RS21255 or WP_043853805.1.
Subsystem: Glutathione metabolism

- 2 H+ + Nicotinamide adenine dinucleotide - reduced + Hydroxylamine → H2O + Nicotinamide adenine dinucleotide + Ammonium in the cytosol. Hydroxylamine reductase (EC 1.7.99.1), encoded by hcp or WP_027636832.1.
Subsystem: Nitrite metabolism

- 2-Hydroxyhepta-2-4-dienedioate ⇌ 2-Oxohept-3-ene-1,7-dioate in the cytosol. 2-hydroxyhepta-2,4-diene-1,7-dioate isomerase, encoded by FF104_RS00810.
Subsystem: Tyrosine metabolism

- Myo-Inositol + Nicotinamide adenine dinucleotide → H+ + Nicotinamide adenine dinucleotide - reduced + 2-Inosose in the cytosol. Inositol 2-dehydrogenase (EC 1.1.1.18), encoded by FF104_RS02600.
- ATP + Phosphate + Pyruvate → AMP + H+ + Phosphoenolpyruvate + Diphosphate in the cytosol. Pyruvate,phosphate dikinase. (EC 2.7.9.1), encoded by WP_003408941.1.
Subsystem: Central Metabolism

- 14 H2O + Laminarin (n=30 repeat units, beta -1,3 glc) → 15 Laminaribiose in the extracellular space. Laminarinase (extracellular), encoded by WP_058372076.1.
Subsystem: Laminarine Metabolism

- Flavin adenine dinucleotide reduced + H+ + 5,10-Methylenetetrahydrofolate → 5-Methyltetrahydrofolate + Flavin adenine dinucleotide oxidized in the cytosol. 5,10-methylenetetrahydrofolate reductase (FADH2) (EC 1.7.99.5), encoded by WP_058142074.1.
Subsystem: Vitamins and Cofactor Biosynthesis

- H+ + Nicotinate + 5-Phospho-alpha-D-ribose 1-diphosphate → Nicotinate D-ribonucleotide + Diphosphate in the cytosol. NAPRTase (EC 2.4.2.11), encoded by FF104_RS12485.
Subsystem: Nicotinate and nicotinamide metabolism

- ATP + H2O → ADP + H+ + Phosphate in the cytosol. Nucleoside-triphosphatase (ATP) (EC 3.6.4.9), encoded by WP_002579585.1 or dnaK or WP_058146844.1.
- ATP + H2O → ADP + H+ + Phosphate in the cytosol. ATP maintenance requirement (EC 3.6.1.15, 3.6.1.3, 3.6.1.5), spontaneous (no gene).
Subsystem: Biomass and maintenance functions

- 2 H+ + Nitrate + Ferredoxin (reduced form 4:2) → H2O + Nitrite + Ferredoxin (oxidized form 4:2) in the cytosol. Nitrate reductase (ferredoxin), encoded by FF104_RS11560 and FF104_RS11555 and WP_058142151.1.
- 5 H+ + Nitrite + 2 Ferredoxin (reduced form 4:2) → H2O + 2 Ferredoxin (oxidized form 4:2) + Hydroxylamine in the cytosol. Nitrite Reductase (hydroxylamine forming), encoded by asrA and asrC and asrB.
Subsystem: Nitrate Reduction Pathway

- ATP + Bicarbonate + Pyruvate → ADP + H+ + Oxaloacetate + Phosphate in the cytosol. Pyruvate carboxylase (EC 6.4.1.1), encoded by WP_058142193.1.
- Nicotinamide adenine dinucleotide + Dihydrolipoamide → H+ + Nicotinamide adenine dinucleotide - reduced + Lipoamide in the cytosol. Pyruvate dehydrogenase (dihydrolipoamide dehydrogenase) reversible (EC 1.8.1.4), encoded by WP_043853069.1.
Subsystem: TCA cycle

- H+ + Pyruvate + Lipoamide → CO2 + S-Acetyldihydrolipoamide in the cytosol. Pyruvate dehydrogenase (lipoamide) (EC 1.2.4.1), encoded by WP_043853069.1.
- Coenzyme A + S-Acetyldihydrolipoamide ⇌ Acetyl-CoA + Dihydrolipoamide in the cytosol. Pyruvate dehydrogenase (dihydrolipoamide) reversible (EC 2.3.1.12), no gene assigned.
Subsystem: Gluconeogenesis

- H2 + O2 + Phenylacetyl-CoA → 1,2-Dihydroxy-1,2-dihydrophenylacetyl-CoA in the cytosol. Phenylacetyl-CoA oxygenase/reductase, no gene assigned.
Subsystem: Phenylalanine metabolism

- H2O + Raffinose → D-Fructose + Melibiose in the cytosol. Raffinose hydrolyzing enzyme (EC 3.2.1.26), encoded by FF104_RS00595 or WP_057088127.1.
Subsystem: Raffinose Metabolism

- H2O + Raffinose → D-Fructose + Melibiose in the periplasm. Raffinose hydrolase (EC 3.2.1.26), encoded by FF104_RS00595.
Subsystem: Alternate Carbon source

- ATP + H+ + Sulfate → Adenosine 5'-phosphosulfate + Diphosphate in the cytosol. Sulfate adenylyltransferase (EC 2.7.7.4), encoded by cysD and WP_064062182.1.
Subsystem: Nucleotides

- H+ [extracellular space] + D-Sorbitol [extracellular space] → H+ [cytosol] + D-Sorbitol [cytosol]. D sorbitol transport in via proton symport, encoded by WP_002580437.1.
Subsystem: Secondary transporters

- D-Fructose 6-phosphate + UDPglucose → H+ + Sucrose 6-phosphate + UDP in the cytosol. Sucrose phosphate synthase (EC 2.4.1.14), encoded by FF104_RS15925.
Subsystem: Glycogen and sucrose metabolism

- H+ + Nicotinamide adenine dinucleotide phosphate - reduced + Succinyl-CoA ⇌ Coenzyme A + Nicotinamide adenine dinucleotide phosphate + Succinic semialdehyde in the cytosol. Succinyl-coA reductase (NADPH) (EC 1.2.1.76), no gene assigned.
Subsystem: Oxidoreduction of electron transfer metabolites

- ATP [cytosol] + H2O [cytosol] + Succinate [extracellular space] → ADP [cytosol] + H+ [cytosol] + Phosphate [cytosol] + Succinate [cytosol]. Succinate transport via ABC system, encoded by WP_003424299.1.
Subsystem: SUCC transport

- DTDP-L-rhamnose + Nicotinamide adenine dinucleotide phosphate ⇌ DTDP-4-dehydro-6-deoxy-L-mannose + H+ + Nicotinamide adenine dinucleotide phosphate - reduced in the cytosol. DTDP-4-dehydrorhamnose reductase (EC 1.1.1.133), encoded by WP_003423448.1.
Subsystem: Lipopolysaccharide biosynthesis

- Hydrogen peroxide + Reduced thioredoxin → 2 H2O + Oxidized thioredoxin in the cytosol. Hydrogen peroxide reductase (thioredoxin) (EC 1.11.1.16), encoded by FF104_RS14075 and WP_003426353.1.
Subsystem: Cofactor and Prosthetic Group Metabolism

- L-Threonine → Acetaldehyde + Glycine in the cytosol. Threonine aldolase (EC 4.1.2.5), encoded by WP_058141897.1.
Subsystem: Glycine, serine, alanine, and threonine metabolism

- 2-Oxoglutarate + L-Tryptophan ⇌ L-Glutamate + Indolepyruvate in the cytosol. Tryptophan transaminase (EC 2.6.1.27), encoded by FF104_RS02880 or WP_003428857.1 or WP_003429000.1 or WP_058141849.1.
Subsystem: Tryptophan metabolism

- H2O + UDP-N-acetyl-D-glucosamine → N-Acetyl-D-mannosamine + H+ + UDP in the cytosol. UDP-N-acetyl-D-glucosamine 2-epimerase (Hydrolysis) (EC 5.1.3.7), encoded by wecB or wecB or WP_081044132.1.
Subsystem: Aminosugar metabolism

- 2 H+ + H2O + Urea → CO2 + 2 Ammonium in the cytosol. Urease (EC 3.5.1.5), encoded by WP_033127352.1 and WP_033127354.1 and WP_033127355.1 and WP_033127356.1 and WP_058146561.1 and WP_081044126.1.
Subsystem: UREA CYCLE